One subsystem of AGORA2 Klebsiella pneumoniae VAKPC269, a genome-scale metabolic model of Klebsiella pneumoniae VAKPC269, version 2.01: 18 reactions and 42 genes.
Reactions are grouped by the subsystem they have in other AGORA2 strains.

reaction | equation | compartment | EC | gene rule | PMID
ADP:alpha-D-aldose-1-phosphate adenylyltransferase | ADP + beta-L-Aldose 1-phosphate ⇌ ADP-aldose + phosphate | cytoplasm | - | WP_002915159.1 | -
Amide hydrolase | Amide + H2O ⇌ R total + Ammonium | cytoplasm | - | HK43_RS09410 or HK43_RS02720 or WP_002883011.1 | -
cyclic 2,3-diphosphoglycerate synthase | 2,3-bisphosphonato-D-glycerate(5-) + ATP + H+ ⇌ ADP + Cyclic 2,3-bisphospho-D-glycerate + phosphate | cytoplasm | - | HK43_RS24460 or WP_002915113.1 | -
D-Glyceraldehyde 3-phosphate phosphatase | L-arginine + Glyceraldehyde 3-phosphate ⇌ H+ + L-N2-(2-Carboxyethyl)arginine + phosphate | cytoplasm | - | HK43_RS11060 or WP_002918382.1 | -
Carboxylic Acid Dissociation | CO2 + H2O ⇌ H+ + Bicarbonate | cytoplasm | 4.2.1.1 | WP_002907811.1 or HK43_RS09745 or HK43_RS16230 or WP_004152196.1 or HK43_RS08650 or WP_004152949.1 or WP_002888821.1 | -
Peptidylproline Cis-Trans-Isomerase | Peptidylproline-(Omega=0) ⇌ Peptidylproline-(Omega=180) | cytoplasm | 5.2.1.8 | WP_002920140.1 or WP_020803272.1 | -
Aminoacyl-tRNA Aminoacylhydrolase | N-Substituted-Aminoacyl-tRNA + H2O → N-Substituted-Amino-Acid + tRNA | cytoplasm | 3.1.1.29 | HK43_RS19420 | -
Peptide-L-Aspartate, 2-Oxoglutarate:Oxygen Oxidoreductase (3-Hydroxylating) | Peptide-L-Aspartate + 2-Oxoglutarate + O2 → Peptide-3-Hydroxy-L-Aspartate + CO2 + Succinate | cytoplasm | 1.14.11.16 | WP_004188912.1 | -
GTP:5-Hydroxy-L-Lysine O-Phosphotransferase | GTP + erythro-5-hydroxy-L-lysinium(1+) ⇌ 5-phosphonooxy-L-lysine + GDP | cytoplasm | 2.7.1.81 | WP_002913833.1 | -
2-Oxo-acid carboxy-lyase | 2-Oxocarboxylate + H+ ⇌ Aldehyde + CO2 | cytoplasm | - | HK43_RS00295 | -
primary_alcohol:NAD+ oxidoreductase | Primary alcohol + NAD+ ⇌ Aldehyde + H+ + NADH | cytoplasm | - | WP_002901714.1 or WP_002886990.1 or WP_004151585.1 or HK43_RS15145 or HK43_RS0126825 or WP_002901258.1 or HK43_RS09755 or HK43_RS00080 or HK43_RS20955 or WP_004151427.1 or HK43_RS00450 or WP_004151164.1 or WP_002904422.1 | -
alcohol:NAD+ oxidoreductase | 2-Hydroxymethylnaphthalene + NAD+ ⇌ 2-Naphthaldehyde + H+ + NADH | cytoplasm | - | WP_002904422.1 or HK43_RS20955 or WP_004151427.1 or WP_004151164.1 or HK43_RS00450 or WP_002901258.1 or HK43_RS0126825 or HK43_RS00080 or HK43_RS09755 or WP_002901714.1 or WP_002886990.1 or HK43_RS15145 or WP_004151585.1 | -
alcohol:NAD+ oxidoreductase | 1-Hydroxymethylnaphthalene + NAD+ ⇌ 1-Naphthaldehyde + H+ + NADH | cytoplasm | - | WP_002904422.1 or HK43_RS20955 or WP_004151427.1 or HK43_RS00450 or WP_004151164.1 or HK43_RS0126825 or WP_002901258.1 or HK43_RS09755 or HK43_RS00080 or WP_002886990.1 or WP_002901714.1 or WP_004151585.1 or HK43_RS15145 | -
Orthophosphoric-monoester phosphohydrolase (alkaline optimum) | H2O + Phosphate monoester ⇌ H+ + alcohol + phosphate | cytoplasm | - | WP_002895889.1 or WP_004151530.1 | -
NAD+:peptide-diphthamide N-(ADP-D-ribosyl)transferase | NAD+ + Peptide diphthamide ⇌ H+ + Nicotinamide + Peptide N-(ADP-D-ribosyl)diphthamide | cytoplasm | - | WP_002887787.1 or HK43_RS16695 | -
[Acetyl-CoA carboxylase] phosphate phosphohydrolase | [Acetyl-CoA carboxylase] phosphate + H2O ⇌ [Acetyl-CoA carboxylase] + H+ + phosphate | cytoplasm | - | WP_004199302.1 | -
Peroxidase (Multiple Substrates) | Hydrogen peroxide + methanol → formaldehyde + 2 H2O | cytoplasm | 1.11.1.21, 1.11.1.6, 1.11.1.7 | HK43_RS18730 or HK43_RS05755 or WP_002898921.1 or HK43_RS18730 | -
Secondary_alcohol:NAD+ oxidoreductase | Secondary alcohol + NAD+ ⇌ H+ + Ketone + NADH | cytoplasm | - | WP_002901258.1 or HK43_RS0126825 or HK43_RS00080 or HK43_RS09755 or WP_002886990.1 or WP_002901714.1 or HK43_RS15145 or WP_004151585.1 or WP_002904422.1 or WP_004151427.1 or HK43_RS20955 or WP_004151164.1 or HK43_RS00450 | -

Genes: WP_002915159.1, HK43_RS09410, HK43_RS02720, WP_002883011.1, HK43_RS24460, WP_002915113.1, HK43_RS11060, WP_002918382.1, WP_002907811.1, HK43_RS09745, HK43_RS16230, WP_004152196.1, HK43_RS08650, WP_004152949.1, WP_002888821.1, WP_002920140.1, WP_020803272.1, HK43_RS19420, WP_004188912.1, WP_002913833.1, HK43_RS00295, WP_002904422.1, HK43_RS20955, WP_004151427.1, WP_004151164.1, HK43_RS00450, WP_002901258.1, HK43_RS0126825, HK43_RS00080, HK43_RS09755, WP_002901714.1, WP_002886990.1, HK43_RS15145, WP_004151585.1, WP_002895889.1, WP_004151530.1, WP_002887787.1, HK43_RS16695, WP_004199302.1, HK43_RS18730, HK43_RS05755, WP_002898921.1

Subsystem: Miscellaneous